iCre1355_auto (pramotec/GSMN_chlamy): Transport, mitochondria
Organism: Chlamydomonas reinhardtii
129 reactions and 76 genes.

1. reduced glutathione transport via diffusion, mitchondria (GTHRDtm)
   Reduced glutathione [cytosol] ⇌ Reduced glutathione [mitochondria]

2. 1-Aminocyclopropane-1-carboxylate transport, mitochondria (1ACPCtm)
   1-Aminocyclopropane-1-carboxylate [cytosol] ⇌ 1-Aminocyclopropane-1-carboxylate [mitochondria]

3. 2,3-Dihydroxy-3-methylbutanoate transport, mitochondria (23DHMBtm)
   (R)-2,3-Dihydroxy-3-methylbutanoate [cytosol] ⇌ (R)-2,3-Dihydroxy-3-methylbutanoate [mitochondria]

4. 2-Dehydropantoate transport, mitochondria (2DHPtm)
   2-Dehydropantoate [cytosol] ⇌ 2-Dehydropantoate [mitochondria]

5. glycerate transport, mitochondria (2PGtm)
   D-Glycerate 2-phosphate [cytosol] ⇌ D-Glycerate 2-phosphate [mitochondria]

6. 3-(4-hydroxyphenyl)pyruvate mitochondrial transport via proton symport (34HPPt2m)
   3-(4-Hydroxyphenyl)pyruvate [cytosol] + H+ [cytosol] ⇌ 3-(4-Hydroxyphenyl)pyruvate [mitochondria] + H+ [mitochondria]

7. 3-Methyl-2-oxopentanoate transport, diffusion, mitochondria (3MOPtm)
   (S)-3-Methyl-2-oxopentanoate [cytosol] ⇌ (S)-3-Methyl-2-oxopentanoate [mitochondria]

8. 4-aminobutanoate transport via diffusion, mitochondria (4ABUTtm)
   4-Aminobutanoate [cytosol] ⇌ 4-Aminobutanoate [mitochondria]

9. 4-Methyl-2-oxopentanoate transport via diffusion, mitochondria (4MOPtm)
   4-Methyl-2-oxopentanoate [cytosol] ⇌ 4-Methyl-2-oxopentanoate [mitochondria]

10. 5-Formyltetrahydrofolate uptake carrier, mitochondria (5FTHFtm)
   5-Formyltetrahydrofolate [cytosol] + H+ [cytosol] ⇌ 5-Formyltetrahydrofolate [mitochondria] + H+ [mitochondria]
   Genes: Cre01.g007737.t1.1

11. 5-Methylthioadenosine transport via diffusion, mitochondria (5MTAtm)
   5-Methylthioadenosine [cytosol] ⇌ 5-Methylthioadenosine [mitochondria]

12. Acetoacetate transport via diffusion, mitochondria (ACACtm)
   Acetoacetate [cytosol] ⇌ Acetoacetate [mitochondria]

13. Acetyl-CoA:CoA antiporter, mitochondrial (ACCOAtm)
   Acetyl-CoA [cytosol] + CoA [mitochondria] ⇌ Acetyl-CoA [mitochondria] + CoA [cytosol]
   Genes: Cre07.g339554.t1.2

14. acetate transport, mitochondrial (ACtm)
   Acetate [cytosol] ⇌ Acetate [mitochondria]

15. Equilibrative nucleoside transporter, mitochondrial (ADNtm)
   Adenosine [cytosol] ⇌ Adenosine [mitochondria]
   Genes: Cre16.g690319.t1.1

16. beta-alanine transport, mitochondria (ALABtm)
   beta-Alanine [cytosol] ⇌ beta-Alanine [mitochondria]

17. Neutral amino acid transporter (ala-L), mitochondrial (ALANA1tm)
   L-Alanine [cytosol] + Sodium [cytosol] ⇌ L-Alanine [mitochondria] + Sodium [mitochondria]
   Genes: Cre02.g112000.t1.1

18. Amino acid transporter (ala-L), mitochondrial (ALAtm)
   L-Alanine [cytosol] + H+ [cytosol] ⇌ L-Alanine [mitochondria] + H+ [mitochondria]
   Genes: (Cre01.g041050.t1.1 or Cre01.g041050.t2.1) or Cre07.g329050.t1.2

19. Allantoin permease, mitochondrial (ALLTNtm)
   Allantoin [cytosol] + H+ [cytosol] ⇌ Allantoin [mitochondria] + 2 H+ [mitochondria]
   Genes: Cre09.g389356.t1.1

20. allantoate transport via diffusion, mitochondria (ALLTTtm)
   Allantoate [cytosol] ⇌ Allantoate [mitochondria]

21. S-Adenosylmethioninamine transport via diffusion, mitochondria (AMETAMtm)
   S-Adenosylmethioninamine [cytosol] ⇌ S-Adenosylmethioninamine [mitochondria]

22. S-Adenosyl-L-methionine reversible transport, mitochondrial (AMETt2m)
   S-Adenosyl-L-homocysteine [cytosol] + S-Adenosyl-L-methionine [mitochondria] ⇌ S-Adenosyl-L-homocysteine [mitochondria] + S-Adenosyl-L-methionine [cytosol]
   Genes: Cre06.g286250.t1.2

23. Asparagine/Na+ symporter, mitochondrial (ASNNA1tm)
   L-Asparagine [cytosol] + Sodium [cytosol] ⇌ L-Asparagine [mitochondria] + Sodium [mitochondria] + H+ [mitochondria]
   Genes: Cre02.g112000.t1.1

24. Asparagine/H+ symporter, mitochondrial (ASNtm)
   L-Asparagine [cytosol] + H+ [cytosol] ⇌ L-Asparagine [mitochondria] + 2 H+ [mitochondria]
   Genes: Cre13.g572200.t1.2

25. Aspartate:Na+ symporter, mitochondrial (ASPNA1tm)
   L-Aspartate [cytosol] + Sodium [cytosol] ⇌ L-Aspartate [mitochondria] + Sodium [mitochondria]
   Genes: Cre10.g456400.t1.1 or Cre10.g456400.t2.1

26. Amino acid transporter (asp-L), mitochondrial (ASPtm)
   L-Aspartate [cytosol] + H+ [cytosol] ⇌ L-Aspartate [mitochondria] + H+ [mitochondria]
   Genes: Cre06.g264450.t1.2

27. citrulline transport via diffusion, mitochondria (CITRLtm)
   L-Citrulline [cytosol] ⇌ L-Citrulline [mitochondria]

28. CO2 transport, mitochondrial (CO2tm)
   CO2 [cytosol] ⇌ CO2 [mitochondria]

29. CoA transporter (COAtm)
   CoA [cytosol] ⇌ CoA [mitochondria]

30. Deoxynucleotide carrier (datp), mitochondrial (DATPtm)
   dADP [cytosol] + dATP [mitochondria] ⇌ dADP [mitochondria] + dATP [cytosol]
   Genes: Cre03.g200543.t1.1

31. Deoxynucleotide carrier (dctp), mitochondrial (DCTPtm)
   dCDP [cytosol] + dCTP [mitochondria] ⇌ dCDP [mitochondria] + dCTP [cytosol]
   Genes: Cre03.g200543.t1.1

32. Deoxynucleotide carrier (dgtp), mitochondrial (DGTPtm)
   dGDP [cytosol] + dGTP [mitochondria] ⇌ dGDP [mitochondria] + dGTP [cytosol] + H+ [mitochondria]
   Genes: Cre03.g200543.t1.1

33. (S)-Dihydroorotate transport via diffusion, mitochondria (DHORStm)
   (S)-Dihydroorotate [cytosol] ⇌ (S)-Dihydroorotate [mitochondria] + H+ [mitochondria]

34. D-lactate transport, mitochondrial (D_LACtm)
   H+ [cytosol] + D-Lactate [cytosol] ⇌ H+ [mitochondria] + D-Lactate [mitochondria]

35. Deoxynucleotide carrier (dttp), mitochondrial (DTTPtm)
   dTDP [cytosol] + dTTP [mitochondria] ⇌ dTDP [mitochondria] + dTTP [cytosol]
   Genes: Cre03.g200543.t1.1

36. ethanol transport to mitochondria (diffusion) (ETOHtm)
   Ethanol [cytosol] ⇌ Ethanol [mitochondria]

37. butanoyl-CoA transport (mitochondria) (FA40COAtm)
   Butanoyl-CoA [cytosol] ⇌ Butanoyl-CoA [mitochondria]

38. FADH2 transport, mitochondria (FADH2tm)
   FADH2 [cytosol] ⇌ FADH2 [mitochondria]

39. FAD transport by free diffusion, mitochondria (FADtm)
   FAD [cytosol] ⇌ FAD [mitochondria]

40. farnesyl pyrophosphate transport, mitochondria (FRDPtm)
   trans,trans-Farnesyl diphosphate [cytosol] ⇌ trans,trans-Farnesyl diphosphate [mitochondria]

41. glycolate transport, mitochondria (GLYCLTtm)
   Glycolate [cytosol] ⇌ Glycolate [mitochondria]

42. Neutral amino acid transporter (gly), mitochondrial (GLYNA1tm)
   Glycine [cytosol] + Sodium [cytosol] ⇌ Glycine [mitochondria] + Sodium [mitochondria]
   Genes: Cre02.g112000.t1.1

43. Amino acid transporter (gly), mitochondrial (GLYtm)
   Glycine [cytosol] + H+ [cytosol] ⇌ Glycine [mitochondria] + H+ [mitochondria]
   Genes: (Cre01.g041050.t1.1 or Cre01.g041050.t2.1) or Cre07.g329050.t1.2

44. GMP transport, mitochondria (GMPtm)
   GMP [cytosol] ⇌ GMP [mitochondria] + H+ [mitochondria]

45. hydrogen peroxide transport via diffusion, mitochondria (H2O2tm)
   Hydrogen peroxide [cytosol] ⇌ Hydrogen peroxide [mitochondria]

46. H2O transport, mitochondrial (H2Otm)
   H2O [cytosol] ⇌ H2O [mitochondria]
   Genes: Cre12.g549300.t1.2 or Cre17.g711250.t1.2

47. hydrogen transport, mitochondria (H2tm)
   H2 [cytosol] ⇌ H2 [mitochondria]

48. homocysteine transport, mitochondria (HCYStm)
   L-Homocysteine [cytosol] ⇌ L-Homocysteine [mitochondria]

49. Hydroxymethylglutaryl-CoA reversible mitochondrial transport (HMGCOAtm)
   Hydroxymethylglutaryl-CoA [cytosol] ⇌ Hydroxymethylglutaryl-CoA [mitochondria]

50. Vacuolar amino acid transporter (ile-L), mitochondrial (ILEtm)
   L-Isoleucine [cytosol] + H+ [cytosol] ⇌ L-Isoleucine [mitochondria] + H+ [mitochondria]
   Genes: Cre13.g572200.t1.2

51. Vacuolar amino acid transporter (leu-L), mitochondrial (LEUtm)
   L-Leucine [cytosol] + H+ [cytosol] ⇌ L-Leucine [mitochondria] + H+ [mitochondria]
   Genes: Cre13.g572200.t1.2

52. 5,10-Methenyltetrahydrofolate uptake carrier, mitochondria (METHFtm)
   5,10-Methenyltetrahydrofolate [cytosol] + H+ [cytosol] ⇌ 5,10-Methenyltetrahydrofolate [mitochondria] + H+ [mitochondria]
   Genes: Cre01.g007737.t1.1

53. methionine transport, mitochondria (METtm)
   L-Methionine [cytosol] ⇌ L-Methionine [mitochondria]

54. 5,10-Methylenetetrahydrofolate uptake carrier, mitochondria (MLTHFtm)
   5,10-Methylenetetrahydrofolate [cytosol] + H+ [cytosol] ⇌ 5,10-Methylenetetrahydrofolate [mitochondria] + H+ [mitochondria]
   Genes: Cre01.g007737.t1.1

55. Na+/H+ antiporter, mitochondrial (NA1Htm)
   H+ [mitochondria] + Sodium [cytosol] ⇌ H+ [cytosol] + Sodium [mitochondria]
   Genes: Cre16.g671250.t1.2 or Cre09.g395288.t1.1

56. Voltage-sensitive Na+ channel, mitochondrial (NA1tm)
   Sodium [cytosol] ⇌ Sodium [mitochondria]
   Genes: Cre16.g665100.t1.1

57. nad transport, mitochondrial (NADtm)
   NAD+ [cytosol] ⇌ NAD+ [mitochondria]

58. ammonia transport, mitochondria (NH4tm)
   Ammonium [cytosol] + H+ [cytosol] ⇌ Ammonium [mitochondria] + H+ [mitochondria]
   Genes: Cre13.g569850.t1.2 or Cre02.g111050.t1.1 or (Cre03.g159254.t1.2 or Cre03.g159254.t2.1) or Cre07.g355650.t1.1 or Cre09.g400750.t1.2 or Cre14.g629920.t1.1 or Cre06.g293051.t1.1 or (Cre12.g531000.t1.2 or Cre12.g531000.t2.1)

59. O2 transport (diffusion) (O2tmr)
   O2 [cytosol] ⇌ O2 [mitochondria]

60. Dicarboxylate/tricarboxylate carrier (oaa:icit), mitochondrial (OAAICITtm)
   Oxaloacetate [cytosol] + Isocitrate [mitochondria] ⇌ Oxaloacetate [mitochondria] + Isocitrate [cytosol]
   Genes: Cre16.g672650.t1.2

61. Dicarboxylate/tricarboxylate carrier (akg:icit), mitochondrial (AKGICITtm)
   2-Oxoglutarate [cytosol] + Isocitrate [mitochondria] ⇌ 2-Oxoglutarate [mitochondria] + Isocitrate [cytosol]
   Genes: Cre16.g672650.t1.2

62. 2-oxoglutarate transport to mitochondriat by sodium-ion symport (AKG_na_tm)
   2-Oxoglutarate [cytosol] + Sodium [cytosol] ⇌ 2-Oxoglutarate [mitochondria] + Sodium [mitochondria]

63. Dicarboxylate/tricarboxylate carrier (akg:cit), mitochondrial (AKGCITtm)
   2-Oxoglutarate [cytosol] + Citrate [mitochondria] ⇌ 2-Oxoglutarate [mitochondria] + Citrate [cytosol]
   Genes: Cre16.g672650.t1.2

64. Dicarboxylate/tricarboxylate carrier (mal:akg), mitochondrial (MALAKGtm)
   L-Malate [cytosol] + 2-Oxoglutarate [mitochondria] ⇌ L-Malate [mitochondria] + 2-Oxoglutarate [cytosol]
   Genes: Cre16.g672650.t1.2

65. Dicarboxylate/tricarboxylate carrier (oaa:akg), mitochondrial (OAAAKGtm)
   Oxaloacetate [cytosol] + 2-Oxoglutarate [mitochondria] ⇌ Oxaloacetate [mitochondria] + 2-Oxoglutarate [cytosol]
   Genes: Cre16.g672650.t1.2

66. Dicarboxylate/tricarboxylate carrier (mal:oaa), mitochondrial (MALOAAtm)
   L-Malate [mitochondria] + Oxaloacetate [cytosol] ⇌ L-Malate [cytosol] + Oxaloacetate [mitochondria]
   Genes: Cre16.g672650.t1.2

67. dicarboxylate transport, mitochondrial (DICtm)
   L-Malate [cytosol] + Succinate [mitochondria] ⇌ L-Malate [mitochondria] + Succinate [cytosol]

68. L-malate transport to mitochondria by sodium-ion symport (MAL_na_tm)
   L-Malate [cytosol] + Sodium [cytosol] ⇌ L-Malate [mitochondria] + Sodium [mitochondria]

69. Dicarboxylate/tricarboxylate carrier (mal:cit), mitochondrial (MALCITtm)
   L-Malate [cytosol] + Citrate [mitochondria] ⇌ L-Malate [mitochondria] + Citrate [cytosol]
   Genes: Cre16.g672650.t1.2

70. Dicarboxylate/tricarboxylate carrier (cit:icit), mitochondrial (CITICITtm)
   Citrate [cytosol] + Isocitrate [mitochondria] ⇌ Citrate [mitochondria] + Isocitrate [cytosol]
   Genes: Cre16.g672650.t1.2

71. Dicarboxylate/tricarboxylate carrier (oaa:cit), mitochondrial (OAACITtm)
   Oxaloacetate [cytosol] + Citrate [mitochondria] ⇌ Oxaloacetate [mitochondria] + Citrate [cytosol]
   Genes: Cre16.g672650.t1.2

72. Dicarboxylate/tricarboxylate carrier (mal:icit), mitochondrial (MALICITtm)
   L-Malate [cytosol] + Isocitrate [mitochondria] ⇌ L-Malate [mitochondria] + Isocitrate [cytosol]
   Genes: Cre16.g672650.t1.2

73. Succinate/fumarate antiporter, mitochondrial (SUCFUMtmr)
   Fumarate [mitochondria] + Succinate [cytosol] ⇌ Fumarate [cytosol] + Succinate [mitochondria]
   Genes: Cre06.g260200.t1.2

74. protoheme transport (mitochondria) (PHEMEtm)
   Protoheme [cytosol] ⇌ Protoheme [mitochondria]

75. Phosphate carrier, mitochondrial (PIcm)
   Phosphate [cytosol] ⇌ Phosphate [mitochondria]
   Genes: Cre03.g172300.t1.2

76. Pi:Na+ symporter, mitochondrial (PINA1tm)
   Phosphate [cytosol] + Sodium [cytosol] ⇌ Phosphate [mitochondria] + Sodium [mitochondria]
   Genes: (Cre16.g676757.t1.1 or Cre16.g676757.t2.1) or Cre12.g489400.t1.2 or Cre12.g491600.t1.1 or Cre02.g144650.t1.2 or Cre02.g144750.t1.1 or Cre07.g325740.t1.1 or Cre07.g325741.t1.1 or Cre02.g144700.t1.2

77. phosphate transport, mitochondrial (PItm)
   H+ [cytosol] + Phosphate [cytosol] ⇌ H+ [mitochondria] + Phosphate [mitochondria]
   Genes: Cre16.g686750.t1.2 or Cre16.g686850.t1.2 or Cre02.g075050.t1.2

78. palmitoyl-CoA transport (mitochondria) (PMTCOAtm)
   Palmitoyl-CoA (n-C16:0CoA) [mitochondria] ⇌ Palmitoyl-CoA (n-C16:0CoA) [cytosol]

79. pantothentate transport, mitochondria (PNTORtm)
   (R)-Pantothenate [cytosol] ⇌ (R)-Pantothenate [mitochondria]

80. propanoate transport, mitochondria (PPAtm)
   Propionate (n-C3:0) [cytosol] ⇌ Propionate (n-C3:0) [mitochondria]

81. propanoyl-CoA transport, mitochondria (PPCOAtm)
   Propanoyl-CoA [cytosol] ⇌ Propanoyl-CoA [mitochondria]

82. Proline/Na+ symporter, mitochondrial (PRONA1tm)
   L-Proline [cytosol] + Sodium [cytosol] ⇌ L-Proline [mitochondria] + Sodium [mitochondria]
   Genes: Cre02.g112000.t1.1 or Cre06.g273200.t1.1

83. Proline/H+ symporter, mitochondrial (PROtm)
   L-Proline [cytosol] + H+ [cytosol] ⇌ L-Proline [mitochondria] + H+ [mitochondria]
   Genes: Cre02.g112000.t1.1 or Cre06.g273200.t1.1

84. pyruvate transport by free diffusion, mitochondrial (PYRtm)
   Pyruvate [cytosol] ⇌ Pyruvate [mitochondria]

85. Selenite transport via diffusion, mitochondria (SELTtm)
   Selenite [cytosol] ⇌ Selenite [mitochondria]

86. Neutral amino acid transporter (ser-L), mitochondrial (SERNA1tm)
   L-Serine [cytosol] + Sodium [cytosol] ⇌ L-Serine [mitochondria] + Sodium [mitochondria]
   Genes: Cre02.g112000.t1.1

87. Amino acid transporter (ser-L), mitochondrial (SERtm)
   L-Serine [cytosol] + H+ [cytosol] ⇌ L-Serine [mitochondria] + H+ [mitochondria]
   Genes: (Cre01.g041050.t1.1 or Cre01.g041050.t2.1) or Cre07.g329050.t1.2

88. Sulfate:Na+ symporter, mitochondrial (SO4NA1tm)
   Sulfate [cytosol] + Sodium [cytosol] ⇌ Sulfate [mitochondria] + Sodium [mitochondria]

89. spermidine:proton antiporter (reversible), mitochondria (SPMDtmr)
   Spermidine [cytosol] + H+ [mitochondria] ⇌ Spermidine [mitochondria] + H+ [cytosol]
   Genes: Cre02.g095076.t1.1

90. Tetrahydrofolate uptake carrier, mitochondria (THFtm)
   5,6,7,8-Tetrahydrofolate [cytosol] + H+ [cytosol] ⇌ 5,6,7,8-Tetrahydrofolate [mitochondria] + H+ [mitochondria]
   Genes: Cre01.g007737.t1.1

91. Neutral amino acid transporter (thr-L), mitochondrial (THRNA1tm)
   L-Threonine [cytosol] + Sodium [cytosol] ⇌ L-Threonine [mitochondria] + Sodium [mitochondria]
   Genes: Cre02.g112000.t1.1

92. Amino acid transporter (thr-L), mitochondrial (THRtm)
   L-Threonine [cytosol] + H+ [cytosol] ⇌ L-Threonine [mitochondria] + H+ [mitochondria]
   Genes: (Cre01.g041050.t1.1 or Cre01.g041050.t2.1) or Cre07.g329050.t1.2

93. Tyrosine permease, mitochondrial (TYRtm)
   L-Tyrosine [cytosol] + H+ [cytosol] ⇌ L-Tyrosine [mitochondria] + H+ [mitochondria]
   Genes: Cre13.g572200.t1.2

94. udp intracellular transport, mitochondria (UDPtm)
   UDP [cytosol] ⇌ UDP [mitochondria]

95. Urate permease, mitochondrial (URATEtm)
   Urate [cytosol] + H+ [cytosol] ⇌ Urate [mitochondria] + H+ [mitochondria]
   Genes: Cre10.g433200.t1.2 or Cre10.g433250.t1.2 or (Cre10.g442600.t1.2 or Cre10.g442600.t2.1) or Cre10.g442800.t1.1

96. Urea active transporter, mitochondrial (UREAtm)
   Urea [cytosol] + Sodium [cytosol] ⇌ Urea [mitochondria] + Sodium [mitochondria]
   Genes: Cre17.g703800.t1.1 or Cre08.g360200.t1.2 or Cre08.g360250.t1.2

97. utp transport, mitochondria (UTPtm)
   UTP [cytosol] ⇌ UTP [mitochondria]

98. Amino acid transporter (val-L), mitochondrial (VALtm)
   L-Valine [cytosol] + H+ [cytosol] ⇌ L-Valine [mitochondria] + H+ [mitochondria]
   Genes: (Cre01.g041050.t1.1 or Cre01.g041050.t2.1) or Cre07.g329050.t1.2

99. Ascorbate transport, mitochondria (ASCBtm)
   Ascorbate [cytosol] ⇌ Ascorbate [mitochondria]

100. biotin transport, mitochondria (BTNtm)
   Biotin [cytosol] ⇌ Biotin [mitochondria]

101. 5-Phospho-alpha-D-ribose 1-diphosphate transport, mitochondria (PRPPtm)
   5-Phospho-alpha-D-ribose 1-diphosphate [cytosol] ⇌ 5-Phospho-alpha-D-ribose 1-diphosphate [mitochondria]

102. Nicotinate D-ribonucleotide transport, mitochondria (NICRNTtm)
   Nicotinate D-ribonucleotide [mitochondria] ⇌ Nicotinate D-ribonucleotide [cytosol]

103. (S)-ureidoglycolate transport, mitochondria (URDGLYCAtm)
   (-)-Ureidoglycolate [cytosol] ⇌ (-)-Ureidoglycolate [mitochondria]

104. Thiamine diphosphate transport, mitochondria (THMPPtm)
   Thiamine diphosphate [cytosol] ⇌ Thiamine diphosphate [mitochondria]

105. Thiosulfate transport, mitochondria (TSULtm2)
   Thiosulfate [cytosol] ⇌ Thiosulfate [mitochondria]

106. 2-(2-Carboxy-4-methylthiazol-5-yl)ethyl phosphate transport, mitochondria (CMTEPtm)
   2-(2-Carboxy-4-methylthiazol-5-yl)ethyl phosphate [cytosol] ⇌ 2-(2-Carboxy-4-methylthiazol-5-yl)ethyl phosphate [mitochondria]

107. Nicotinamide transport, mitochondria (NCAMtm)
   Nicotinamide [cytosol] ⇌ Nicotinamide [mitochondria]

108. sulfur transport, mitochondria (Stm)
   Sulfur [cytosol] ⇌ Sulfur [mitochondria]

109. PAPS:PAP antiporter, mitochondria (PAPSPAPtm)
   3'-Phosphoadenylyl sulfate [mitochondria] + Adenosine 3',5'-bisphosphate [cytosol] ⇌ 3'-Phosphoadenylyl sulfate [cytosol] + Adenosine 3',5'-bisphosphate [mitochondria]
   Genes: Cre06.g260100.t1.2

110. Dihydroxyacetone phosphate transport, mitochondria (DHAPtm)
   Dihydroxyacetone phosphate [cytosol] ⇌ Dihydroxyacetone phosphate [mitochondria]

111. cysteine transport, mitochondria (CYStm)
   L-Cysteine [cytosol] ⇌ L-Cysteine [mitochondria]

112. sulfite tranport, mitochondria (SO3tm)
   HSO3- [cytosol] ⇌ HSO3- [mitochondria]

113. Gamma-aminobutyric acid permease, mitochondrial (4ABUTtmi)
   4-Aminobutanoate [cytosol] + H+ [cytosol] → 4-Aminobutanoate [mitochondria] + H+ [mitochondria]
   Genes: Cre04.g226150.t1.1

114. efflux pump for O-acetylserine, mitochondria (ACSERtmi)
   O-Acetyl-L-serine [mitochondria] → O-Acetyl-L-serine [cytosol]
   Genes: Cre12.g507950.t1.1

115. ADP/ATP transporter, mitochondrial (ATP_3h_tm)
   ADP [mitochondria] + ATP [cytosol] + 3 H+ [mitochondria] → ADP [cytosol] + ATP [mitochondria] + 3 H+ [cytosol]
   Genes: Cre06.g307300.t1.1 or (Cre09.g386650.t1.2 or Cre09.g386650.t2.1) or Cre09.g394800.t1.1

116. formate transport out via proton symport, mitochondrial (FORtmi)
   Formate [mitochondria] + H+ [mitochondria] → Formate [cytosol] + H+ [cytosol]
   Genes: Cre01.g012050.t1.2 or Cre04.g217915.t1.1 or Cre07.g335600.t1.2

117. Vacuolar amino acid transporter (gln-L), mitochondrial (GLNtm)
   L-Glutamine [cytosol] + H+ [cytosol] → L-Glutamine [mitochondria] + H+ [mitochondria]
   Genes: Cre13.g572200.t1.2

118. hco3 transport, mitochondria (HCO3_h_tmi)
   H+ [cytosol] + Bicarbonate [cytosol] → H+ [mitochondria] + Bicarbonate [mitochondria]

119. Na+-translocating F-type ATPase, mitochondrial (NA1ATPasem), EC 3.6.3.15, 3.6.3.7
   Sodium [mitochondria] + ATP [mitochondria] + H2O [mitochondria] → Sodium [cytosol] + ADP [mitochondria] + Phosphate [mitochondria] + H+ [mitochondria]
   Genes: Cre17.g698000.t1.2 and ((Cre10.g419050.t1.1 or Cre10.g419050.t2.1) or (Cre02.g116750.t1.1 or Cre02.g116750.t2.1))

120. nadh transport, mitochondrial (NADHtm)
   NADH [cytosol] → NADH [mitochondria]

121. putrecine:proton symporter (irreversible), mitochondria (PTRCtmi)
   Putrescine [cytosol] + H+ [cytosol] → Putrescine [mitochondria] + H+ [mitochondria]
   Genes: Cre06.g292350.t1.2

122. spermidine:proton symporter (irreversible), mitochondria (SPMDtmi)
   Spermidine [cytosol] + H+ [cytosol] → Spermidine [mitochondria] + H+ [mitochondria]
   Genes: Cre06.g292350.t1.2

123. Thiosulfate porter, mitochondria (TSULtm), EC 3.6.3.25
   Thiosulfate [cytosol] + ATP [cytosol] + H2O [cytosol] → Thiosulfate [mitochondria] + ADP [cytosol] + Phosphate [cytosol] + H+ [cytosol]
   Genes: Cre06.g257000.t1.2 and (Cre07.g348600.t1.1 or Cre06.g273750.t1.1 or Cre14.g616900.t1.2)

124. L-Galactono-1,4-lactone transport, mitochondrial (GALTLtm)
   L-Galactono-1,4-lactone [cytosol] + H+ [cytosol] → L-Galactono-1,4-lactone [mitochondria] + H+ [mitochondria]

125. arginine transport, mitochondria (ARG_Ltm)
   L-Arginine [cytosol] ⇌ L-Arginine [mitochondria]

126. mitochondrial basic amino acid transporter, orn for arg-L (ORNtm)
   L-Ornithine [cytosol] + L-Arginine [mitochondria] ⇌ L-Ornithine [mitochondria] + L-Arginine [cytosol]
   Genes: Cre17.g747797.t1.1 or Cre17.g747797.t2.1

127. Glutamate:Na+ symporter, mitochondrial (GLUNA1tm)
   L-Glutamate [cytosol] + Sodium [cytosol] ⇌ L-Glutamate [mitochondria] + Sodium [mitochondria]
   Genes: Cre10.g456400.t1.1 or Cre10.g456400.t2.1

128. Amino acid transporter (glu-L), mitochondrial (GLUtm)
   L-Glutamate [cytosol] + H+ [cytosol] ⇌ L-Glutamate [mitochondria] + H+ [mitochondria]
   Genes: Cre06.g264450.t1.2

129. Glutamate:gamma-aminobutyrate antiporter, mitochondrial irreversible (GLU4ABUTtmi)
   4-Aminobutanoate [cytosol] + L-Glutamate [mitochondria] → 4-Aminobutanoate [mitochondria] + L-Glutamate [cytosol]
   Genes: Cre06.g292350.t1.2